One subsystem of MegaModel for ASV00190;seqs=154591;samples=417 from 1 members (ModelSEED/MicrobiomeNotebooks), a genome-scale metabolic model of Clostridium sp. SS2/1: 10 reactions and 8 genes.
The model file names no subsystems; reactions are grouped by the subsystem or pathway that their identifiers have in BiGG, VMH, KEGG or MetaCyc, so a group may be only a fragment of its pathway.

1. dCMP deaminase irreversible
   dCMP + Water + proton -> dUMP + Ammonium  (cytosol)
   Genes: 411484.7.peg.798

2. NAD dependent dihydoorotic acid dehydrogenase
   (S)-dihydroorotate + Nicotinamide adenine dinucleotide -> proton + Nicotinamide adenine dinucleotide - reduced + Orotate  (cytosol)
   Genes: 411484.7.1289_11.peg or 411484.7.1290_10.peg

3. Dihydropyrimidinase (5, 6-Dihydrouracil), EC 3.5.2.2
   5,6-dihydrouracil + Water -> N-carbamoyl-beta-alaninate + proton  (cytosol)
   Genes: 411484.7.peg.2594

4. B-Ureidopropionase, EC 3.5.1.6
   N-carbamoyl-beta-alaninate + Water + 2 proton -> beta-alanine + Carbon dioxide + Ammonium  (cytosol)
   Genes: 411484.7.peg.2591

5. Dihydropyrimidinase (Dihydrothymine), EC 3.5.2.2
   5,6-dihydrothymine + Water -> 3-Ureidoisobutyrate + proton  (cytosol)
   Genes: 411484.7.peg.2594

6. Beta-Ureidopropionase (D-3-Amino-Isobutanoate Forming)
   3-Ureidoisobutyrate + Water + 2 proton -> D-3-Amino-isobutanoate + Carbon dioxide + Ammonium  (cytosol)
   Genes: 411484.7.peg.2591

7. Dihydrothymin Dehydrogenase (NADP), EC 1.3.1.2
   5,6-dihydrothymine + Nicotinamide adenine dinucleotide phosphate <-> Thymine + proton + Nicotinamide adenine dinucleotide phosphate - reduced  (cytosol)
   Genes: 411484.7.peg.2595

8. dihydrouracil dehydrogenase (NADP) irreversible
   5,6-dihydrouracil + Nicotinamide adenine dinucleotide phosphate -> uracil + proton + Nicotinamide adenine dinucleotide phosphate - reduced  (cytosol)
   Genes: 411484.7.peg.2595

9. pyrimidine nucleoside phosphorylase cytosine, EC 2.4.2.2
   cytosine + alpha-D-Ribose 1-phosphate <-> Cytidine + hydrogenphosphate  (cytosol)
   Genes: 411484.7.peg.1244

10. P1,P4-Bis(5-nucleosyl)-tetraphosphate nucleotidohydrolase, EC 3.6.1.17
   P1,P4-Bis(5-uridyl) tetraphosphate; UppppU + Water <-> 2 proton + UMP + UTP  (cytosol)
   Genes: 411484.7.peg.1869

Subsystem: Pyrimidine catabolism